alpha-Linolenic acid metabolism in Erysipelotrichaceae bacterium 5 2 54FAA / [Eubacterium] sp. 3 1 31 (metagenomic species pangenome msp_0334)
Subsystem of Gut microbiome atlas model msp_0334, a genome-scale metabolic model of Erysipelotrichaceae bacterium 5 2 54FAA / [Eubacterium] sp. 3 1 31 (metagenomic species pangenome msp_0334). It holds 3 reactions.
The model file names no subsystems; reactions are grouped by the subsystem or pathway that their identifiers have in BiGG, VMH, KEGG or MetaCyc, so a group may be only a fragment of its pathway.

1. rxn07679, EC 4.2.1.17, 4.2.1.74
   H2O + trans-2-Enoyl-OPC8-CoA → 3-Hydroxy-OPC8-CoA  (cytosol)

2. rxn07683, EC 4.2.1.17, 4.2.1.74
   H2O + trans-2-Enoyl-OPC6-CoA → 3-Hydroxy-OPC6-CoA  (cytosol)

3. rxn07687, EC 4.2.1.17, 4.2.1.74
   H2O + trans-2-Enoyl-OPC4-CoA → 3-Hydroxy-OPC4-CoA  (cytosol)